One subsystem of AGORA2 Streptococcus sanguinis SK36, a genome-scale metabolic model of Streptococcus sanguinis SK36, version 2.01: 5 reactions and 8 genes.

1. acetolactate decarboxylase, EC 4.1.1.5
   (S)-2-Acetolactate + H+ => (R)-Acetoin + CO2  (cytosol)
   Genes: g.1182.peg.2128
   MetaNetX MNXR79588

2. acetoin dehydrogenase complex, EC 2.3.1.190
   (R)-Acetoin + CoA + NAD+ <=> Acetaldehyde + Acetyl-CoA + H+ + NADH  (cytosol)
   Genes: g.1182.peg.989 and (g.1182.peg.948 or g.1182.peg.328) and g.1182.peg.815 and g.1182.peg.965
   MetaNetX MNXR9077

3. R R butanediol dehydrogenase, EC 1.1.1.4
   R R 2 3 Butanediol + NAD+ <=> (R)-Acetoin + H+ + NADH  (cytosol)
   Genes: g.1182.peg.1590
   MetaNetX MNXR79587

4. acyl-CoA dehydrogenase (butanoyl-CoA), EC 1.3.8.1
   crotonoyl-CoA(4-) + H+ + NADH <=> Butanoyl-CoA + NAD+  (cytosol)
   Genes: g.1182.peg.805
   MetaNetX MNXR410

5. (S,S)-Butane-2,3-diol:NAD+ oxidoreductase, EC 1.1.1.76
   (S,S)-2,3-Butanediol + NAD+ <=> (S)-Acetoin + H+ + NADH  (cytosol)
   Genes: g.1182.peg.1590
   MetaNetX MNXR7182

Subsystem: Butanoate metabolism